Vitamin B6 metabolism in Haemophilus haemolyticus M19501
Subsystem of AGORA2 Haemophilus haemolyticus M19501, a genome-scale metabolic model of Haemophilus haemolyticus M19501, version 2.01. It holds 10 reactions and 10 genes.
Reactions are grouped by the subsystem they have in other AGORA2 strains.

- D-Erythrose 4-phosphate + Water + Nicotinamide adenine dinucleotide <=> 4-Phospho-D-erythronate + 2 proton + Nicotinamide adenine dinucleotide - reduced in the cytoplasm. Erythrose 4-phosphate dehydrogenase (EC 1.2.1.72), encoded by 1028803.3.peg.360.
- 4-Phospho-D-erythronate + Nicotinamide adenine dinucleotide <=> proton + Nicotinamide adenine dinucleotide - reduced + 2-Oxo-3-hydroxy-4-phosphobutanoate in the cytoplasm. Erythronate 4-phosphate (4per) dehydrogenase (EC 1.1.1.290), encoded by 1028803.3.peg.1644.
- L-glutamate + 2-Oxo-3-hydroxy-4-phosphobutanoate <=> 2-Oxoglutarate + O-Phospho-4-hydroxy-L-threonine in the cytoplasm. O-Phospho-4-hydroxy-L-threonine:2-oxoglutarate aminotransferase (EC 2.6.1.52), encoded by 1028803.3.peg.322 or 1028803.3.peg.323.
- Water + O-Phospho-4-hydroxy-L-threonine => 4-Hydroxy-L-threonine + hydrogenphosphate in the cytoplasm. 4-Hydroxy-L-threonine synthase (EC 4.2.3.1), encoded by g.23309.CDS.824.
- ATP + Pyridoxamine => ADP + proton + Pyridoxamine 5-phosphate in the cytoplasm. Pyridoxamine Kinase (EC 2.7.1.35), encoded by g.23309.CDS.153 or g.23309.CDS.890.
- Water + O2 + Pyridoxamine 5-phosphate => Hydrogen peroxide + Ammonium + Pyridoxal 5-phosphate in the cytoplasm. Pyridoxamine 5-Phosphate Oxidase (EC 1.4.3.5), encoded by 1028803.3.peg.683.
- ATP + Pyridoxal => ADP + proton + Pyridoxal 5-phosphate in the cytoplasm. Pyridoxal Kinase (EC 2.7.1.35), encoded by 1028803.3.peg.114.
- ATP + Pyridoxine => ADP + proton + Pyridoxine 5-phosphate in the cytoplasm. Pyridoxine Kinase (EC 2.7.1.35), encoded by g.23309.CDS.153 or g.23309.CDS.890.
- O2 + Pyridoxine 5-phosphate => Hydrogen peroxide + Pyridoxal 5-phosphate in the cytoplasm. Pyridoxine 5-Phosphate Oxidase (EC 1.4.3.5), encoded by g.23309.CDS.724.
- Nicotinamide adenine dinucleotide + Pyridoxine 5-phosphate => proton + Nicotinamide adenine dinucleotide - reduced + Pyridoxal 5-phosphate in the cytoplasm. pyridoxine 5-phosphate oxidase (anaerboic (EC 1.4.3.5), encoded by 1028803.3.peg.683.

Genes: g.23309.CDS.824, 1028803.3.peg.360, 1028803.3.peg.322, 1028803.3.peg.323, g.23309.CDS.724, 1028803.3.peg.683, 1028803.3.peg.1644, g.23309.CDS.153, g.23309.CDS.890, 1028803.3.peg.114